Cardiolipin Biosynthesis CL(a-13:0/i-17:0/i-18:0/i-20:0)[rac] (PW548093)

Organism: Mus musculus
Category: Metabolic
Propagated by homology from PW471293

Description:
Cardiolipin (CL) is an important component of the inner mitochondrial membrane where it constitutes about 20% of the total lipid composition. It is essential for the optimal function of numerous enzymes that are involved in mitochondrial energy metabolism (Wikipedia). Cardiolipin biosynthesis occurs mainly in the mitochondria, but there also exists an alternative synthesis route for CDP-diacylglycerol that takes place in the endoplasmic reticulum. This second route may supplement this pathway. All membrane-localized enzymes are coloured dark green in the image. First, dihydroxyacetone phosphate (or glycerone phosphate) from glycolysis is used by the cytosolic enzyme glycerol-3-phosphate dehydrogenase [NAD(+)] to synthesize sn-glycerol 3-phosphate. Second, the mitochondrial outer membrane enzyme glycerol-3-phosphate acyltransferase esterifies an acyl-group to the sn-1 position of sn-glycerol 3-phosphate to form 1-acyl-sn-glycerol 3-phosphate (lysophosphatidic acid or LPA). Third, the enzyme 1-acyl-sn-glycerol-3-phosphate acyltransferase converts LPA into phosphatidic acid (PA or 1,2-diacyl-sn-glycerol 3-phosphate) by esterifying an acyl-group to the sn-2 position of the glycerol backbone. PA is then transferred to the inner mitochondrial membrane to continue cardiolipin synthesis. Fourth, magnesium-dependent phosphatidate cytidylyltransferase catalyzes the conversion of PA into CDP-diacylglycerol. Fifth, CDP-diacylglycerol--glycerol-3-phosphate 3-phosphatidyltransferase synthesizes phosphatidylglycerophosphate (PGP). Sixth, phosphatidylglycerophosphatase and protein-tyrosine phosphatase dephosphorylates PGP to form phosphatidylglycerol (PG). Last, cardiolipin synthase catalyzes the synthesis of cardiolipin by transferring a phosphatidyl group from a second CDP-diacylglycerol to PG. It requires a divalent metal cation cofactor.

Reactions among these elements:
1. Dihydroxyacetone phosphate + NADH => Glycerol 3-phosphate + NAD; enzyme: Glycerol-3-phosphate dehydrogenase [NAD(+)], cytoplasmic (Gpd1)
2. Anteisotridecanoyl-CoA + Glycerol 3-phosphate => Coenzyme A + LysoPA(a-13:0/0:0); enzyme: Glycerol-3-phosphate acyltransferase
3. LysoPA(a-13:0/0:0) + Isoheptadecanoyl-CoA => PA(a-13:0/i-17:0) + Coenzyme A; enzyme: 1-Acyl-sn-glycerol-3-phosphate acyltransferase epsilon
4. Cytidine triphosphate + PA(a-13:0/i-17:0) => Pyrophosphate + CDP-DG(a-13:0/i-17:0); enzyme: Phosphatidate cytidylyltransferase 2
5. CDP-DG(a-13:0/i-17:0) + Glycerol 3-phosphate => PGP(a-13:0/i-17:0) + Cytidine monophosphate; enzyme: CDP-diacylglycerol--glycerol-3-phosphate 3-phosphatidyltransferase, mitochondrial

Proteins:
Glycerol-3-phosphate dehydrogenase [NAD(+)], cytoplasmic (Gpd1, P13707); Glycerol-3-phosphate dehydrogenase [NAD(+)], cytoplasmic (Gpd1, Q5DTS5); 1-Acyl-sn-glycerol-3-phosphate acyltransferase epsilon (Agpat5, Q9D1E8); 1-acyl-sn-glycerol-3-phosphate acyltransferase epsilon (Agpat5, Q8CGN6); Phosphatidate cytidylyltransferase 2 (Cds2, Q99L43); Phosphatidate cytidylyltransferase 2 (Cds2, Q6NSU1); CDP-diacylglycerol--glycerol-3-phosphate 3-phosphatidyltransferase, mitochondrial (Pgs1, Q8BHF7); CDP-diacylglycerol--glycerol-3-phosphate 3-phosphatidyltransferase, mitochondrial (Pgs1, Q8R4R7); Phosphatidylglycerophosphatase and protein-tyrosine phosphatase 1 (Ptpmt1, Q66GT5); Phosphatidylglycerophosphatase and protein-tyrosine phosphatase 1 (Ptpmt1, Q9D622); Glycerol-3-phosphate acyltransferase; Cardiolipin synthase

Genes in the diagram:
Gpam, Crls1

Metabolites:
Anteisotridecanoyl-CoA; CDP-DG(a-13:0/i-17:0); CDP-DG(i-18:0/i-20:0); Coenzyme A; Cytidine monophosphate; Cytidine triphosphate; Dihydroxyacetone phosphate; Glycerol 3-phosphate; Hydrogen Ion; Isoheptadecanoyl-CoA; LysoPA(a-13:0/0:0); NAD; NADH; PA(a-13:0/i-17:0); PG(16:0/16:0); PGP(a-13:0/i-17:0); Phosphate; Pyrophosphate; Water